1_BLASTP (AuReMe/MeneVal): galactitol degradation
Organism: an organism or community that the file does not name
5 reactions and 63 genes.
The model file names no subsystems; reactions are grouped by the subsystem or pathway that their identifiers have in BiGG, VMH, KEGG or MetaCyc, so a group may be only a fragment of its pathway.

- D-tagatofuranose 6-phosphate ⇌ keto-D-tagatose 6-phosphate in the cytosol. RXN-16992, no gene assigned.
- NAD+ + galactitol 1-phosphate ⇌ NADH + keto-D-tagatose 6-phosphate + H+ in the cytosol. Galactitol-1-phosphate 5-dehydrogenase, encoded by c2616.
- D-tagatofuranose 6-phosphate + ATP → D-tagatofuranose 1,6-bisphosphate + H+ + ADP in the cytosol. Putative tagatose 6-phosphate kinase agaZ, encoded by (c3887) or (c2620).
- D-tagatofuranose 1,6-bisphosphate → D-glyceraldehyde 3-phosphate + glycerone phosphate in the cytosol. Tagatose-bisphosphate aldolase gatY, encoded by (c2621 and c4018) or (c3887) or (c2620) or (c3894) or (c4018) or (c4827) or (c2621).
- an [HPr protein]-Nπ-phospho-L-histidine [cytosol] + galactitol [extracellular] → galactitol 1-phosphate [cytosol] + an [HPr]-L-histidine [cytosol]. Nitrogen regulatory IIA protein, encoded by (c1373) or (c2137) or (c1959) or (c2962) or (c0755) or (c2618) or (c2702) or (c2013) or (c5283) or (c2950) or (c3895) or (c3888) or (c2223) or (c1958) or (c2952) or (c5339) or (c2619) or (c3257) or (c4487) or (c4644) or (c4416) or (c4907) or (c4486) or (c4758) or (c2926) or (c2704) or (c5406) or (c3258) or (c4984) or (c4278) or (c2925) or (c3256) or (c4279) or (c4906) or (c2224) or (c1957) or (c3516) or (c3897) or (c3964) or (c3515) or (c3896) or (c0158) or (c3891) or (c2951) or (c4277) or (c2136) or (c3408) or (c4908) or (c4912) or (c2617) or (c2135) or (c2226) or (c2922) or (c4985) or (c0458) or (c5284).

Genes: c2616, c2621, c4018, c3887, c2620, c3894, c4827, c1373, c2137, c1959, c2962, c0755, c2618, c2702, c2013, c5283, c2950, c3895, c3888, c2223, c1958, c2952, c5339, c2619, c3257, c4487, c4644, c4416, c4907, c4486, c4758, c2926, c2704, c5406, c3258, c4984, c4278, c2925, c3256, c4279, c4906, c2224, c1957, c3516, c3897, c3964, c3515, c3896, c0158, c3891, c2951, c4277, c2136, c3408, c4908, c4912, c2617, c2135, c2226, c2922, c4985, c0458, c5284